A KEGG organism pathway
Organism: Sphingopyxis sp. J-6 (Prokaryotes > Bacteria > Alphaproteobacteria > Sphingopyxis)
The steps and any description are KEGG's general ones. This genome's genes are matched to them by orthology.

Reaction sequence 1
1. D-Fructose 6-phosphate => D-Glucosamine 6-phosphate. L-Glutamine + D-Fructose 6-phosphate <=> L-Glutamate + D-Glucosamine 6-phosphate (R00768, EC 2.6.1.16). Catalysed by glutamine---fructose-6-phosphate transaminase (isomerizing): glmS (V6U71_10735).
2. D-Glucosamine 6-phosphate => alpha-D-Glucosamine 1-phosphate. alpha-D-Glucosamine 1-phosphate <=> D-Glucosamine 6-phosphate (R02060, EC 5.4.2.10). Catalysed by phosphoglucosamine mutase: glmM (V6U71_10905).
3. alpha-D-Glucosamine 1-phosphate => N-Acetyl-alpha-D-glucosamine 1-phosphate. Acetyl-CoA + alpha-D-Glucosamine 1-phosphate <=> CoA + N-Acetyl-alpha-D-glucosamine 1-phosphate (R05332, EC 2.3.1.157). Catalysed by bifunctional UDP-N-acetylglucosamine pyrophosphorylase / glucosamine-1-phosphate N-acetyltransferase: glmU (V6U71_10765).
4. N-Acetyl-alpha-D-glucosamine 1-phosphate => UDP-N-acetyl-alpha-D-glucosamine. UTP + N-Acetyl-alpha-D-glucosamine 1-phosphate <=> Diphosphate + UDP-N-acetyl-alpha-D-glucosamine (R00416, EC 2.7.7.23). Catalysed by bifunctional UDP-N-acetylglucosamine pyrophosphorylase / glucosamine-1-phosphate N-acetyltransferase: glmU.
5. UDP-N-acetyl-alpha-D-glucosamine => UDP-N-acetyl-3-(1-carboxyvinyl)-D-glucosamine. Phosphoenolpyruvate + UDP-N-acetyl-alpha-D-glucosamine <=> UDP-N-acetyl-3-(1-carboxyvinyl)-D-glucosamine + Orthophosphate (R00660, EC 2.5.1.7). Catalysed by UDP-N-acetylglucosamine 1-carboxyvinyltransferase: murA (V6U71_15560).
6. UDP-N-acetyl-3-(1-carboxyvinyl)-D-glucosamine => UDP-N-acetylmuramate. UDP-N-acetylmuramate + NAD+ <=> UDP-N-acetyl-3-(1-carboxyvinyl)-D-glucosamine + NADH + H+ (R03191, EC 1.3.1.98). Catalysed by UDP-N-acetylmuramate dehydrogenase: murB (V6U71_05530). Alternatively: UDP-N-acetylmuramate + NADP+ <=> UDP-N-acetyl-3-(1-carboxyvinyl)-D-glucosamine + NADPH + H+ (R03192, EC 1.3.1.98). Catalysed by UDP-N-acetylmuramate dehydrogenase: murB.

Reaction sequence 2
1. D-Fructose 6-phosphate <=> D-Mannose 6-phosphate. D-Mannose 6-phosphate <=> D-Fructose 6-phosphate (R00772, EC 5.3.1.8). Catalysed by mannose-6-phosphate isomerase: V6U71_01765, V6U71_13335.
2. D-Mannose 6-phosphate <=> D-Mannose 1-phosphate (R01818, EC 5.4.2.8). Catalysed by phosphomannomutase: V6U71_20400.
3. D-Mannose 1-phosphate => GDP-mannose. GTP + D-Mannose 1-phosphate <=> Diphosphate + GDP-mannose (R00885, EC 2.7.7.13). Catalysed by mannose-1-phosphate guanylyltransferase: V6U71_10990, V6U71_13290.

Reaction sequence 3
1. UDP-glucose => UDP-glucuronate. UDP-glucose + H2O + 2 NAD+ <=> UDP-glucuronate + 2 NADH + 2 H+ (R00286, EC 1.1.1.22). Catalysed by UDPglucose 6-dehydrogenase: V6U71_18970.
2. UDP-glucuronate <=> UDP-D-galacturonate (R01385, EC 5.1.3.6). Catalysed by UDP-glucuronate 4-epimerase: V6U71_12135.

Reaction sequence 4
1. UDP-N-acetyl-alpha-D-glucosamine <=> UDP-N-acetyl-D-mannosamine (R00420, EC 5.1.3.14). Catalysed by UDP-N-acetylglucosamine 2-epimerase (non-hydrolysing): wecB (V6U71_12130).
2. UDP-N-acetyl-D-mannosamine => UDP-N-acetyl-D-mannosaminouronate. UDP-N-acetyl-D-mannosamine + 2 NAD+ + H2O <=> UDP-N-acetyl-D-mannosaminouronate + 2 NADH + 2 H+ (R03317, EC 1.1.1.336). Catalysed by UDP-N-acetyl-D-mannosaminuronic acid dehydrogenase: wecC (V6U71_12125).

Reaction sequence 5 (genes listed for only part of it)
1. alpha-D-Glucose => alpha-D-Glucose 6-phosphate. ATP + alpha-D-Glucose <=> ADP + alpha-D-Glucose 6-phosphate (R01786, EC 2.7.1.2). Catalysed by glucokinase: V6U71_08235.
2. alpha-D-Glucose 6-phosphate => D-Glucose 1-phosphate. Reaction R00959. No gene is listed for this step.
3. D-Glucose 1-phosphate => UDP-glucose. UTP + D-Glucose 1-phosphate <=> Diphosphate + UDP-glucose (R00289, EC 2.7.7.9). Catalysed by UTP--glucose-1-phosphate uridylyltransferase: galU (V6U71_01240).

Reaction sequence 6 (genes listed for only part of it)
1. 1,6-Anhydro-N-acetyl-beta-muramate => N-Acetylmuramic acid 6-phosphate. Reaction R12755. No gene is listed for this step.
2. N-Acetylmuramic acid 6-phosphate => N-Acetylmuramate. Reaction R11785. No gene is listed for this step.
3. N-Acetylmuramate => N-Acetylmuramic acid alpha-1-phosphate. N-Acetylmuramate + ATP <=> N-Acetylmuramic acid alpha-1-phosphate + ADP (R11024, EC 2.7.1.221). Catalysed by N-acetylmuramate 1-kinase: V6U71_16720.
4. N-Acetylmuramic acid alpha-1-phosphate => UDP-N-acetylmuramate. N-Acetylmuramic acid alpha-1-phosphate + UTP <=> UDP-N-acetylmuramate + Diphosphate (R11025, EC 2.7.7.99). Catalysed by N-acetyl-alpha-D-muramate 1-phosphate uridylyltransferase: V6U71_16725.

Further reactions
  UDP-N-acetyl-alpha-D-glucosamine => UDP-2-acetamido-4-dehydro-2,6-dideoxyglucose. UDP-N-acetyl-alpha-D-glucosamine <=> UDP-2-acetamido-4-dehydro-2,6-dideoxyglucose + H2O (R10266, EC 4.2.1.135). Catalysed by UDP-N-acetylglucosamine 4,6-dehydratase: V6U71_12070.
  GDP-4-amino-4,6-dideoxy-alpha-D-mannose => GDP-4-acetamido-4,6-dideoxy-alpha-D-mannose. Acetyl-CoA + GDP-4-amino-4,6-dideoxy-alpha-D-mannose <=> CoA + GDP-4-acetamido-4,6-dideoxy-alpha-D-mannose (R10514, EC 2.3.1.227). Catalysed by GDP-perosamine N-acetyltransferase: V6U71_12080.
  UDP-glucose <=> UDP-alpha-D-galactose (R00291, EC 5.1.3.2). Catalysed by UDP-glucose 4-epimerase: galE (V6U71_12015).
  alpha-D-Glucose 6-phosphate <=> D-Fructose 6-phosphate (R13199, EC 5.3.1.9). Catalysed by glucose-6-phosphate isomerase: pgi (V6U71_08895).
  N-Acetyl-D-glucosamine => N-Acetyl-alpha-D-glucosamine 1-phosphate. N-Acetyl-D-glucosamine + ATP <=> N-Acetyl-alpha-D-glucosamine 1-phosphate + ADP (R08968, EC 2.7.1.162, 2.7.1.-). Catalysed by N-acetylmuramate 1-kinase: V6U71_16720.
  D-Fructose => D-Fructose 6-phosphate. ATP + D-Fructose <=> ADP + D-Fructose 6-phosphate (R00760, EC 2.7.1.4). Catalysed by fructokinase: V6U71_04045, V6U71_07575, V6U71_14655.

This pathway is Biosynthesis of nucleotide sugars - Sphingopyxis sp. J-6.
KEGG pathway spjj01250
Class: Pathway map

Modules complete in this genome
  UDP-GlcNAc biosynthesis, prokaryotes, Fru-6P => UDP-GlcNAc (M00909)
  UDP-MurNAc biosynthesis, Fru-6P => UDP-MurNAc (M00995)
  UDP-GlcA/GalA biosynthesis, UDP-Glc => UDP-GlcA => UDP-GalA (M00999)
  UDP-ManNAcA biosynthesis, UDP-GlcNAc => UDP-ManNAcA (M01014)
  GDP-Man biosynthesis, Fru-6P => GDP-Man (M01000)
